One subsystem of NP_bin_50_pep (JianfengLiu1/Biohydrogen_GEMs_iMeta), a genome-scale metabolic model of an organism or community that the file does not name: 9 reactions and 3 genes.
The model file names no subsystems; reactions are grouped by the subsystem or pathway that their identifiers have in BiGG, VMH, KEGG or MetaCyc, so a group may be only a fragment of its pathway.

reaction | equation | compartment | EC | gene rule | PMID
Adenylate kinase (Inorganic triphosphate) | AMP + Inorganic triphosphate <-> ADP + Diphosphate | cytosol | 2.7.4.3 | NP_bin_50_GM001056 | -
Adenylate kinase (Inorganic triphosphate) | AMP + Inorganic triphosphate <-> ADP + Diphosphate | cytosol | - | NP_bin_50_GM001056 | -
CMP deaminase | CMP + H2O + H+ -> Ammonium + UMP | cytosol | 3.5.4.12 | NP_bin_50_GM000204 | -
CTP synthase  NH3 | ATP + Ammonium + UTP -> ADP + CTP + 2 H+ + Phosphate | cytosol | 6.3.4.2 | NP_bin_50_GM001251 | -
NAD kinase dTTP | DTTP + Nicotinamide adenine dinucleotide <-> DTDP + Nicotinamide adenine dinucleotide phosphate + H+ | cytosol | - | - | -
Purine-nucleoside phosphorylase (Deoxyguanosine) | Deoxyguanosine + Phosphate <-> 2-Deoxy-D-ribose 1-phosphate + Guanine | cytosol | - | - | -
Purine-nucleoside phosphorylase (Inosine) | Inosine + Phosphate <-> Hypoxanthine + Alpha-D-Ribose 1-phosphate | cytosol | - | - | -
Purine-nucleoside phosphorylase (Xanthosine) | Phosphate + Xanthosine <-> Alpha-D-Ribose 1-phosphate + Xanthine | cytosol | - | - | -
Pyrimidine-nucleoside phosphorylase (cytosine) | Cytidine + Phosphate <-> Cytosine + Alpha-D-Ribose 1-phosphate | cytosol | - | - | -

Subsystem: Nucleotide Metabolism